# De Novo Triacylglycerol Biosynthesis TG(22:4(7Z,10Z,13Z,16Z)/18:3(9Z,12Z,15Z)/22:5(4Z,7Z,10Z,13Z,16Z)) (SMP0025389, PW026264)

Organism: Homo sapiens
Category: Metabolite Pathway / Metabolic

## Summary
A triglyceride (TG, triacylglycerol, TAG, or triacylglyceride) is an ester derived from glycerol and three fatty acids. Triglycerides are the main constituents of body fat in humans and other animals, as well as vegetable fat. They are also present in the blood to enable the bidirectional transference of adipose fat and blood glucose from the liver, and are a major component of human skin oils. (Wikipedia) De novo biosynthesis of triglycerides is also known as the phosphatidic acid pathway, and it is mainly associated with the liver and adipose tissue. All membrane-localized enzymes are coloured dark green in the image. First, dihydroxyacetone phosphate (or glycerone phosphate) from glycolysis is used by the cytosolic enzyme glycerol-3-phosphate dehydrogenase [NAD(+)] to synthesize sn-glycerol 3-phosphate. Second, the mitochondrial outer membrane enzyme glycerol-3-phosphate acyltransferase esterifies an acyl-group to the sn-1 position of sn-glycerol 3-phosphate to form 1-acyl-sn-glycerol 3-phosphate (lysophosphatidic acid or LPA). The next three steps are localized to the endoplasmic reticulum membrane. The enzyme 1-acyl-sn-glycerol-3-phosphate acyltransferase converts LPA into phosphatidic acid (1,2-diacyl-sn-glycerol 3-phosphate) by esterifying an acyl-group to the sn-2 position of the glycerol backbone. Next, magnesium-dependent phosphatidate phosphatase catalyzes the conversion of phosphatidic acid into diacylglycerol. Last, the enzyme diacylglycerol O-acyltransferase synthesizes triacylglycerol from diacylglycerol and a fatty acyl-CoA.

## Proteins
Glycerol-3-phosphate acyltransferase 1, mitochondrial (GPAM, Q9HCL2); Glycerol-3-phosphate dehydrogenase [NAD(+)], cytoplasmic (GPD1, P21695); 1-acyl-sn-glycerol-3-phosphate acyltransferase alpha (AGPAT1, Q99943); Diacylglycerol O-acyltransferase 1 (DGAT1, O75907); Phosphatidate phosphatase LPIN1 (LPIN1, Q14693)

## Metabolites
Adrenoyl-CoA; Coenzyme A; DG(22:4(7Z,10Z,13Z,16Z)/18:3(9Z,12Z,15Z)/0:0); Dihydroxyacetone phosphate; Glycerol 3-phosphate; Hydrogen Ion; LPA(22:4(7Z,10Z,13Z,16Z)/0:0); NAD; NADH; Osbondoyl-CoA; PA(22:4(7Z,10Z,13Z,16Z)/18:3(9Z,12Z,15Z)); Phosphate; TG(22:4(7Z,10Z,13Z,16Z)/18:3(9Z,12Z,15Z)/22:5(4Z,7Z,10Z,13Z,16Z)); Water; alpha-Linolenoyl-CoA

## Steps
1. NADH + Dihydroxyacetone phosphate + Hydrogen Ion => NAD + Glycerol 3-phosphate; catalyst: Glycerol-3-phosphate dehydrogenase [NAD(+)], cytoplasmic (GPD1)
2. Glycerol 3-phosphate + Adrenoyl-CoA => Coenzyme A + LPA(22:4(7Z,10Z,13Z,16Z)/0:0); catalyst: Glycerol-3-phosphate acyltransferase 1, mitochondrial (GPAM)
3. LPA(22:4(7Z,10Z,13Z,16Z)/0:0) + alpha-Linolenoyl-CoA => Coenzyme A + PA(22:4(7Z,10Z,13Z,16Z)/18:3(9Z,12Z,15Z)); catalyst: 1-acyl-sn-glycerol-3-phosphate acyltransferase alpha (AGPAT1)
4. Water + PA(22:4(7Z,10Z,13Z,16Z)/18:3(9Z,12Z,15Z)) => DG(22:4(7Z,10Z,13Z,16Z)/18:3(9Z,12Z,15Z)/0:0) + Phosphate; catalyst: Phosphatidate phosphatase LPIN1 (LPIN1)
5. Osbondoyl-CoA + DG(22:4(7Z,10Z,13Z,16Z)/18:3(9Z,12Z,15Z)/0:0) => Coenzyme A + TG(22:4(7Z,10Z,13Z,16Z)/18:3(9Z,12Z,15Z)/22:5(4Z,7Z,10Z,13Z,16Z)); catalyst: Diacylglycerol O-acyltransferase 1 (DGAT1)

## Linked pathways
Glycolysis via Dihydroxyacetone phosphate

## References
PMID 18238778, PMID 21873652, PMID 16214399, PMID 8944226, PMID 24549054, PMID 7772607, PMID 14702039, PMID 17974005